L-leucine degradation III in an organism or community that the file does not name
Subsystem of filtered-Reactions.tbl (DriesClose/Validation-PaRMMoSaHN), a genome-scale metabolic model of an organism or community that the file does not name. It holds 20 reactions and 6 genes.

reaction | equation | compartment | EC | gene rule | PMID
rxn00543_c0: Ethanol:NAD+ oxidoreductase | NAD + Ethanol <-> H+ + NADH + Acetaldehyde | cytosol | 1.1.1.1 | MAHDIM_12250 | -
rxn00763_c0: Glycerol:NAD+ oxidoreductase | NAD + Glycerol <-> H+ + NADH + D-Glyceraldehyde | cytosol | 1.1.1.1 | MAHDIM_01965 or MAHDIM_02315 or MAHDIM_07010 or MAHDIM_10890 or MAHDIM_12250 | -
rxn00806_c0: L-Leucine:2-oxoglutarate aminotransferase | 2-Oxoglutarate + L-Leucine <-> L-Glutamate + 4MOP | cytosol | 2.6.1.42 | MAHDIM_07335 | -
rxn00903_c0: L-Valine:2-oxoglutarate aminotransferase | 2-Oxoglutarate + L-Valine <-> L-Glutamate + 3-Methyl-2-oxobutanoate | cytosol | 2.6.1.42 | MAHDIM_07335 | -
rxn01575_c0: L-Isoleucine:2-oxoglutarate aminotransferase | 2-Oxoglutarate + L-Isoleucine <-> L-Glutamate + 3MOP | cytosol | 2.6.1.42 | MAHDIM_07335 | -
rxn01530_c0: Retinol:NAD+ oxidoreductase | NAD + Retinol <-> H+ + NADH + Retinal | cytosol | 1.1.1.1 | MAHDIM_12250 | -
rxn01710_c0: Propane-1,3-diol:NAD+ 1-oxidoreductase | H+ + NADH + Propanal <-> NAD + Optal | cytosol | 1.1.1.1 | MAHDIM_12250 | -
rxn01902_c0: Phenylethylalcohol:NAD+ oxidoreductase | NAD + 2-phenylethanol <-> H+ + NADH + alpha-Tolualdehyde | cytosol | 1.1.1.1 | MAHDIM_12250 | -
rxn02996_c0: 4-Hydroxyphenylethanol:NAD+ oxidoreductase | NAD + Tyrosol <-> H+ + NADH + 4-Hydroxyphenylacetaldehyde | cytosol | 1.1.1.1 | MAHDIM_12250 | -
rxn03282_c0: rxn03282 | NAD + 5beta-Cholestane-3alpha,7alpha,26-triol <-> H+ + NADH + 3alpha,7alpha-Dihydroxy-5beta-cholestan-26-al | cytosol | 1.1.1.1 | MAHDIM_12250 | -
rxn03333_c0: 3,4-Dihydroxyphenylethyleneglycol:NAD+ oxidoreductase | NAD + 3,4-Dihydroxyphenylethyleneglycol <-> H+ + NADH + 3,4-Dihydroxymandelaldehyde | cytosol | 1.1.1.1 | MAHDIM_12250 | -
rxn03955_c0: 3-Methylbutanol:NAD(P) oxidoreductase | NAD + Isoamyl alcohol <-> H+ + NADH + 3-Methylbutanal | cytosol | 1.1.1.1 | MAHDIM_12250 | -
rxn04726_c0: 1-hydroxymethylnaphthalene:NAD+ oxidoreductase | NAD + 1-Naphthalenemethanol <-> H+ + NADH + 1-Naphthaldehyde | cytosol | 1.1.1.1 | MAHDIM_12250 | -
rxn04736_c0: (2-naphthyl)methanol:NAD+ oxidoreductase | NAD + (2-Naphthyl)methanol <-> H+ + NADH + 2-Naphthaldehyde | cytosol | 1.1.1.1 | MAHDIM_12250 | -
rxn04908_c0: Trichloroethanol:NAD+ oxidoreductase | H+ + NADH + Chloral hydrate -> H2O + NAD + Trichloroethanol | cytosol | 1.1.1.1 | MAHDIM_12250 | -
rxn11809_c0: alcophosphamide:NAD+ oxidoreductase | H+ + NADH + Aldophosphamide <-> NAD + Alcophosphamide | cytosol | 1.1.1.1 | MAHDIM_12250 | -
rxn11834_c0: 2-phenyl-1,3-propanediol monocarbamate:NAD+ oxidoreductase | NAD + 2-Phenyl-1,3-propanediol monocarbamate <-> H+ + NADH + 3-Carbamoyl-2-phenylpropionaldehyde | cytosol | 1.1.1.1 | MAHDIM_12250 | -
rxn11838_c0: 4-hydroxy-5-phenyltetrahydro-1,3-oxazin-2-one:NAD+ oxidoreductase | NAD + 4-Hydroxy-5-phenyltetrahydro-1,3-oxazin-2-one <-> H+ + NADH + 5-Phenyl-1,3-oxazinane-2,4-dione | cytosol | 1.1.1.1 | MAHDIM_12250 | -
rxn14054_c0: trans-3-Chloro-2-propene-1-ol:NAD+ oxidoreductase | NAD + trans-3-Chloro-2-propene-1-ol <-> H+ + NADH + 3-Chloroallyl aldehyde | cytosol | 1.1.1.1 | MAHDIM_12250 | -
rxn14089_c0: cis-3-Chloro-2-propene-1-ol:NAD+ oxidoreductase | NAD + cis-3-Chloro-2-propene-1-ol <-> H+ + NADH + cis-3-Chloroallyl aldehyde | cytosol | 1.1.1.1 | MAHDIM_12250 | -

Genes: MAHDIM_12250, MAHDIM_01965, MAHDIM_02315, MAHDIM_07010, MAHDIM_10890, MAHDIM_07335